One subsystem of AGORA2 Streptococcus agalactiae SS1014, a genome-scale metabolic model of Streptococcus agalactiae SS1014, version 2.01: 18 reactions and 2 genes.

reaction | equation | compartment | EC | gene rule | PMID
Hydrolysis of L-alanyl-L-aspartate | L-alanyl-L-aspartate + Water <=> L-alanine + L-aspartate | cytosol | 3.4.11.23 | GBS1014_RS05420 or QOR44_RS04050 | -
Hydrolysis of L-alanyl-L-glutamine | L-alanyl-L-glutamine + Water <=> L-alanine + L-glutamine | cytosol | 3.4.11.23 | QOR44_RS04050 or GBS1014_RS05420 | -
Hydrolysis of L-alanyl-L-glutamate | L-alanyl-L-glutamate + Water <=> L-alanine + L-glutamate | cytosol | 3.4.11.23 | GBS1014_RS05420 or QOR44_RS04050 | -
Hydrolysis of L-alanylglycine | L-alanylglycine + Water <=> L-alanine + Glycine | cytosol | 3.4.11.23 | GBS1014_RS05420 or QOR44_RS04050 | -
Hydrolysis of L-alanyl-L-histidine | L-alanyl-L-histidine + Water <=> L-alanine + L-histidine | cytosol | 3.4.11.23 | GBS1014_RS05420 or QOR44_RS04050 | -
Hydrolysis of L-alanyl-L-leucine | L-alanyl-L-leucine + Water <=> L-alanine + L-leucine | cytosol | 3.4.11.23 | GBS1014_RS05420 or QOR44_RS04050 | -
Hydrolysis of L-alanyl-L-threonine | L-alanyl-L-threonine + Water <=> L-alanine + L-threonine | cytosol | 3.4.11.23 | GBS1014_RS05420 or QOR44_RS04050 | -
Hydrolysis of L-methionyl-L-alanine | Water + L-methionyl-L-alanine <=> L-alanine + L-methionine | cytosol | 3.4.11.23 | QOR44_RS04050 or GBS1014_RS05420 | -
Hydrolysis of Glycyl-L-methionine | Glycyl-L-methionine + Water <=> Glycine + L-methionine | cytosol | 3.4.11.23 | GBS1014_RS05420 or QOR44_RS04050 | -
Hydrolysis of Glycyl-L-asparagine | Glycyl-L-asparagine + Water <=> L-asparagine + Glycine | cytosol | 3.4.11.23 | GBS1014_RS05420 or QOR44_RS04050 | -
Hydrolysis of Glycyl-L-aspartate | Glycyl-L-aspartate + Water <=> L-aspartate + Glycine | cytosol | 3.4.11.23 | QOR44_RS04050 or GBS1014_RS05420 | -
Hydrolysis of Glycyl-L-glutamine | Glycyl-L-glutamine + Water <=> L-glutamine + Glycine | cytosol | 3.4.11.23 | QOR44_RS04050 or GBS1014_RS05420 | -
Hydrolysis of Glycyl-L-glutamate | Glycyl-L-glutamate + Water <=> L-glutamate + Glycine | cytosol | 3.4.11.23 | GBS1014_RS05420 or QOR44_RS04050 | -
Hydrolysis of Glycylleucine | Glycylleucine + Water <=> Glycine + L-leucine | cytosol | 3.4.11.2 | QOR44_RS04050 or GBS1014_RS05420 | -
Hydrolysis of Glycylphenylalanine | Glycylphenylalanine + Water <=> Glycine + L-phenylalanine | cytosol | 3.4.11.2 | QOR44_RS04050 or GBS1014_RS05420 | -
Hydrolysis of Prolylglycine | Glycylproline + Water <=> Glycine + L-proline | cytosol | 3.4.13.18 | GBS1014_RS05420 or QOR44_RS04050 | -
Hydrolysis of Glycyl-L-tyrosine | Glycyl-L-tyrosine + Water <=> Glycine + L-tyrosine | cytosol | 3.4.11.23 | GBS1014_RS05420 or QOR44_RS04050 | -
Gly-Cys aminopeptidase | Gly-Cys + Water => L-cysteine + Glycine | cytosol | - | QOR44_RS04050 or GBS1014_RS05420 | -

Subsystem: Peptide metabolism